One subsystem of Path2Models BMID000000141644, a genome-scale metabolic model of Chlamydophila pecorum (strain ATCC VR-628 / E58): 1 reaction and 3 genes.
The model assigns no subsystems; reactions are grouped by the KEGG pathway of their KEGG reaction, so a group may be only a fragment of its pathway. Arrows are two-way because the pipeline did not curate directions.

- indole + D-glyceraldehyde 3-phosphate ⇌ (1S,2R)-1-C-(indol-3-yl)glycerol 3-phosphate(2-) in the intracellular. (1S,2R)-1-C-(indol-3-yl)glycerol 3-phosphate D-glyceraldehyde-3-phosphate-lyase (EC 4.1.2.8, 4.2.1.20), encoded by G5S_1083 or MetaCyc_GHCA_1000_MONOMER or MetaCyc_GHCA_1001_MONOMER.

Subsystem: Benzoxazinoid biosynthesis